AraGEM3 (AsaLap/PlantGEMs): Metabolism of xenobiotics by cytochrome P450
Organism: Arabidopsis thaliana
19 reactions and 17 genes.

reaction | equation | compartment | EC | gene rule | PMID
glutathione S-transferase, putative | (1R,2S)-Naphthalene 1,2-oxide + Glutathione => (1R)-Hydroxy-(2R)-glutathionyl-1,2-dihydronaphthalene | cytosol | 2.5.1.18, 5.2.1.- | GSTF7 or GSTF5 or GSTF4 or AT1G65820 or GSTF3 or GSTU6 or GSTU4 or GSTU2 or GSTU1 or GSTF9 or GSTF8 or GSTF11 or GSTU27 | -
glutathione S-transferase, putative | (1S,2R)-Naphthalene 1,2-oxide + Glutathione => (1R)-Glutathionyl-(2R)-hydroxy-1,2-dihydronaphthalene | cytosol | 2.5.1.18, 5.2.1.- | GSTF7 or GSTF5 or GSTF4 or AT1G65820 or GSTF3 or GSTU6 or GSTU4 or GSTU2 or GSTU1 or GSTF9 or GSTF8 or GSTF11 or GSTU27 | -
glutathione S-transferase, putative | (1S,2R)-Naphthalene 1,2-oxide + Glutathione => (1S)-Hydroxy-(2S)-glutathionyl-1,2-dihydronaphthalene | cytosol | 2.5.1.18, 5.2.1.- | GSTF7 or GSTF5 or GSTF4 or AT1G65820 or GSTF3 or GSTU6 or GSTU4 or GSTU2 or GSTU1 or GSTF9 or GSTF8 or GSTF11 or GSTU27 | -
glutathione S-transferase, putative | 1-Nitronaphthalene-7,8-oxide + Glutathione => 1-Nitro-7-hydroxy-8-glutathionyl-7,8-dihydronaphthalene | cytosol | 2.5.1.18, 5.2.1.- | GSTF7 or GSTF5 or GSTF4 or AT1G65820 or GSTF3 or GSTU6 or GSTU4 or GSTU2 or GSTU1 or GSTF9 or GSTF8 or GSTF11 or GSTU27 | -
glutathione S-transferase, putative | 1-Nitronaphthalene-7,8-oxide + Glutathione => 1-Nitro-7-glutathionyl-8-hydroxy-7,8-dihydronaphthalene | cytosol | 2.5.1.18, 5.2.1.- | GSTF7 or GSTF5 or GSTF4 or AT1G65820 or GSTF3 or GSTU6 or GSTU4 or GSTU2 or GSTU1 or GSTF9 or GSTF8 or GSTF11 or GSTU27 | -
glutathione S-transferase, putative | 1-Nitronaphthalene-5,6-oxide + Glutathione => 1-Nitro-5-hydroxy-6-glutathionyl-5,6-dihydronaphthalene | cytosol | 2.5.1.18, 5.2.1.- | GSTF7 or GSTF5 or GSTF4 or AT1G65820 or GSTF3 or GSTU6 or GSTU4 or GSTU2 or GSTU1 or GSTF9 or GSTF8 or GSTF11 or GSTU27 | -
glutathione S-transferase, putative | 1-Nitronaphthalene-5,6-oxide + Glutathione => 1-Nitro-5-glutathionyl-6-hydroxy-5,6-dihydronaphthalene | cytosol | 2.5.1.18, 5.2.1.- | GSTF7 or GSTF5 or GSTF4 or AT1G65820 or GSTF3 or GSTU6 or GSTU4 or GSTU2 or GSTU1 or GSTF9 or GSTF8 or GSTF11 or GSTU27 | -
glutathione S-transferase, putative | Bromobenzene-3,4-oxide + Glutathione => 3,4-Dihydro-3-hydroxy-4-S-glutathionyl bromobenzene | cytosol | 2.5.1.18, 5.2.1.- | GSTF7 or GSTF5 or GSTF4 or AT1G65820 or GSTF3 or GSTU6 or GSTU4 or GSTU2 or GSTU1 or GSTF9 or GSTF8 or GSTF11 or GSTU27 | -
glutathione S-transferase, putative | Bromobenzene-2,3-oxide + Glutathione => 2,3-Dihydro-2-S-glutathionyl-3-hydroxy bromobenzene | cytosol | 2.5.1.18, 5.2.1.- | GSTF7 or GSTF5 or GSTF4 or AT1G65820 or GSTF3 or GSTU6 or GSTU4 or GSTU2 or GSTU1 or GSTF9 or GSTF8 or GSTF11 or GSTU27 | -
glutathione S-transferase, putative | Benzo[a]pyrene-4,5-oxide + Glutathione => 4,5-Dihydro-4-hydroxy-5-S-glutathionyl-benzo[a]pyrene | cytosol | 2.5.1.18, 5.2.1.- | GSTF7 or GSTF5 or GSTF4 or AT1G65820 or GSTF3 or GSTU6 or GSTU4 or GSTU2 or GSTU1 or GSTF9 or GSTF8 or GSTF11 or GSTU27 | -
glutathione S-transferase, putative | Benzo[a]pyrene-7,8-diol + Glutathione => 7,8-Dihydro-7-hydroxy-8-S-glutathionyl-benzo[a]pyrene + H2O_c | cytosol | 2.5.1.18, 5.2.1.- | GSTF7 or GSTF5 or GSTF4 or AT1G65820 or GSTF3 or GSTU6 or GSTU4 or GSTU2 or GSTU1 or GSTF9 or GSTF8 or GSTF11 or GSTU27 | -
glutathione S-transferase, putative | 2,2-Dichloroacetaldehyde + Glutathione => S-(2,2-Dichloro-1-hydroxy)ethyl glutathione | cytosol | 2.5.1.18, 5.2.1.- | GSTF7 or GSTF5 or GSTF4 or AT1G65820 or GSTF3 or GSTU6 or GSTU4 or GSTU2 or GSTU1 or GSTF9 or GSTF8 or GSTF11 or GSTU27 | -
glutathione S-transferase, putative | 1,1-Dichloroethylene epoxide + Glutathione => 2-(S-Glutathionyl)acetyl chloride + HCl | cytosol | 2.5.1.18, 5.2.1.- | GSTF7 or GSTF5 or GSTF4 or AT1G65820 or GSTF3 or GSTU6 or GSTU4 or GSTU2 or GSTU1 or GSTF9 or GSTF8 or GSTF11 or GSTU27 | -
glutathione S-transferase, putative | 2-(S-Glutathionyl)acetyl chloride + Glutathione => 2-(S-Glutathionyl)acetyl glutathione + HCl | cytosol | 2.5.1.18, 5.2.1.- | GSTF7 or GSTF5 or GSTF4 or AT1G65820 or GSTF3 or GSTU6 or GSTU4 or GSTU2 or GSTU1 or GSTF9 or GSTF8 or GSTF11 or GSTU27 | -
glutathione S-transferase, putative | Chloroacetyl chloride + Glutathione => S-(2-Chloroacetyl)glutathione + HCl | cytosol | 2.5.1.18, 5.2.1.- | GSTF7 or GSTF5 or GSTF4 or AT1G65820 or GSTF3 or GSTU6 or GSTU4 or GSTU2 or GSTU1 or GSTF9 or GSTF8 or GSTF11 or GSTU27 | -
glutathione S-transferase, putative | Trichloroethene + Glutathione => S-(1,2-Dichlorovinyl)glutathione + HCl | cytosol | 2.5.1.18, 5.2.1.- | GSTF7 or GSTF5 or GSTF4 or AT1G65820 or GSTF3 or GSTU6 or GSTU4 or GSTU2 or GSTU1 or GSTF9 or GSTF8 or GSTF11 or GSTU27 | -
alcohol dehydrogenase, putative | Chloral hydrate + NADH + H+_c => Trichloroethanol + NAD+ + H2O_c | cytosol | 1.1.1.284 | AT1G22430 or AT1G22440 or AT5G42250 or HOT5 | -
glutathione S-transferase, putative | 1,2-Dibromoethane + Glutathione => Glutathione episulfonium ion + 2 Hydrobromic acid | cytosol | 2.5.1.18, 5.2.1.- | GSTF7 or GSTF5 or GSTF4 or AT1G65820 or GSTF3 or GSTU6 or GSTU4 or GSTU2 or GSTU1 or GSTF9 or GSTF8 or GSTF11 or GSTU27 | -
glutathione S-transferase, putative | 2-Bromoacetaldehyde + Glutathione => S-(Formylmethyl)glutathione + Hydrobromic acid | cytosol | 2.5.1.18, 5.2.1.- | GSTF7 or GSTF5 or GSTF4 or AT1G65820 or GSTF3 or GSTU6 or GSTU4 or GSTU2 or GSTU1 or GSTF9 or GSTF8 or GSTF11 or GSTU27 | -

Genes: GSTF7, GSTF5, GSTF4, AT1G65820, GSTF3, GSTU6, GSTU4, GSTU2, GSTU1, GSTF9, GSTF8, GSTF11, GSTU27, AT1G22430, AT1G22440, AT5G42250, HOT5